One subsystem of A. niger genome-scale model (opencobra/cobratoolbox), a genome-scale metabolic model of an organism or community that the file does not name: 6 reactions.

1. IPC synthase, mannosyl diphosphorylinositol ceramide synthase, EC 2.-.-.-
   Cerebrin 2 + 1-Phosphatidyl-D-myo-inositol -> H2O + Inositol phosphorylceramide  (cytoplasm)

2. MIPC synthase
   GDP-mannose + Inositol phosphorylceramide -> GDP + Mannose-inositol-P-ceramide  (cytoplasm)

3. MIPC synthase
   GDP-mannose + Mannose-inositol-P-ceramide -> Di-mannosyl-inositol-P-ceramide + GDP  (cytoplasm)

4. Galactosyltransferase, EC 2.4.1.-
   Di-mannosyl-inositol-P-ceramide + UDP-galactose -> Galactosyl-Dimannosyl-inositol-P-ceramide + UDP  (cytoplasm)

5. Galactosyltransferase, EC 2.4.1.-
   Galactosyl-Dimannosyl-inositol-P-ceramide + UDP-galactose -> Digalactosyl-dimannosyl-inositol-P-ceramide + UDP  (cytoplasm)

6. Galactosyltransferase, EC 2.4.1.-
   Digalactosyl-dimannosyl-inositol-P-ceramide + UDP-galactose -> Trigalactosyldimannosylinositol-P-ceramide + UDP  (cytoplasm)

Subsystem: Biosynthesis of ceramide-P-inositol and trigalactosyldimannosylinositolphosphorylceramide (GPSL G)